Reactions with no subsystem in Yersinia enterocolitica subsp palearctica PhRBD Ye1
Subsystem of AGORA2 Yersinia enterocolitica subsp palearctica PhRBD Ye1, a genome-scale metabolic model of Yersinia enterocolitica subsp palearctica PhRBD Ye1, version 2.01. It holds 32 reactions and 18 genes.

reaction | equation | compartment | EC | gene rule | PMID
ATP synthase (four protons for one ATP), periplasmatic | ADP [cytosol] + 4 H+ [periplasm] + phosphate [cytosol] → ATP [cytosol] + H2O [cytosol] + 3 H+ [cytosol] | several | - | - | -
cytochrome oxidase bd (ubiquinol-8: 2 protons), periplasmatic | 2 H+ [cytosol] + 0.5 O2 [cytosol] + Ubiquinol-8 [cytosol] → H2O [cytosol] + 2 H+ [periplasm] + Ubiquinone-8 [cytosol] | several | - | - | -
formate dehydrogenase (quinone-8: 2 protons), periplasmatic | Formate [cytosol] + 3 H+ [cytosol] + Ubiquinone-8 [cytosol] → CO2 [cytosol] + 2 H+ [periplasm] + Ubiquinol-8 [cytosol] | several | - | - | -
Fe2 NAD oxidoreductase | 2 Fe2+ + H+ + NAD+ ⇌ 2 Fe3+ + NADH | cytosol | - | IOK_RS14290 | -
bio1 | 0.0030965 10-Formyltetrahydrofolate + 0.0030965 2-Demethylmenaquinone 8 + 0.0030965 5-Methyltetrahydrofolate + 0.0030965 acyl carrier protein + 0.025011 Peptidoglycan polymer (n subunits) + 0.0030965 Adenosylcobalamin + 0.42793 L-alanine + 0.0030965 S-Adenosyl-L-methionine + 0.2467 L-arginine + 0.20083 L-asparagine + 0.20083 L-aspartate + 40.1102 ATP + 0.0030965 calcium(2+) + 0.0030965 Chloride + 0.010648 cardiolipin (tetraoctadecanoyl, n-C18:0) + 0.010648 cardiolipin (14-methyl-hexadecanoyl, anteiso-C17) + 0.010648 cardiolipin (15-methyl-hexadecanoyl, iso-C17) + 0.0030965 CoA + 0.0030965 Co2+ + 0.025011 core oligosaccharide lipid A + 0.084104 CTP + 0.0030965 Cu2+ + 0.076147 L-cysteine + 0.017014 dATP + 0.015028 dCTP + 0.015028 dGTP + DNA replication + 0.02504 dTDP-L-rhamnose + 0.017014 dTTP + 0.0030965 FAD + 0.0030965 Fe2+ + 0.0030965 Fe3+ + 0.21909 L-glutamine + 0.21909 L-glutamate + 0.50987 Glycine + 0.0030965 Reduced glutathione + 0.13541 GTP + 35.5403 H2O + 0.079264 L-histidine + 0.2418 L-isoleucine + 0.0030965 potassium + 0.02504 KDO(2)-lipid IV(A) with laurate + 0.37539 L-leucine + 0.28544 L-lysine + 0.1278 L-methionine + 0.0030965 magnesium + 0.0030965 Mn2+ + 0.0030965 Menaquinone 8 + 0.0030965 NAD+ + 0.0030965 NADP+ + 0.010648 phosphatidylethanolamine (dioctadecanoyl, n-C18:0) + 0.010648 Phosphatidylethanolamine (14-methyl-hexadecanoyl, anteiso-C17) + 0.010648 Phosphatidylethanolamine (15-methyl-hexadecanoyl, iso-C17) + 0.010648 Phosphatidylglycerol (dioctadecanoyl, n-C18:0) + 0.010648 Phosphatidylglycerol (14-methyl-hexadecanoyl, anteiso-C17) + 0.010648 Phosphatidylglycerol (15-methyl-hexadecanoyl, iso-C17) + 0.15452 L-phenylalanine + 0.0030965 Protoheme + 0.18435 L-proline + Protein biosynthesis + 0.0030965 Putrescine + 0.0030965 Pyridoxal 5-phosphate + 0.0030965 Ubiquinone-8 + 0.0030965 Riboflavin + RNA transcription + 0.17946 L-serine + 0.0030965 Siroheme + 0.0030965 sulfate + 0.0030965 Spermidine + 0.0030965 5,6,7,8-Tetrahydrofolate + 0.0030965 Thiamine diphosphate + 0.21107 L-threonine + 0.047202 L-tryptophan + 0.12068 L-tyrosine + 0.025011 Undecaprenyl diphosphate + 0.090832 UTP + 0.35223 L-valine + 0.0030965 Zinc → 0.025011 Peptidoglycan polymer (n-1 subunits) + 40 ADP + 0.0030965 apoprotein + Produced biomass + 0.0030965 Cobinamide + 0.0030965 5,6-Dimethylbenzimidazole + 40 H+ + 39.9969 phosphate + 0.4846 Diphosphate | cytosol | - | - | -
flavin reductase (NAD) | H+ + NADH + Riboflavin → NAD+ + Reduced riboflavin | cytosol | 1.5.1.36, 1.5.1.41 | IOK_RS15070 | -
frdo | Reduced ferredoxin + NADP+ → Oxidized ferredoxin + H+ + NADPH | cytosol | 1.18.1.2 | IOK_RS02735 or WP_005165346.1 | -
hydrogenase (ubiquinone-8: 2 protons), periplasmatic | Hydrogen [cytosol] + 2 H+ [cytosol] + Ubiquinone-8 [cytosol] → 2 H+ [periplasm] + Ubiquinol-8 [cytosol] | several | - | - | -
NADH dehydrogenase (ubiquinone-8 ) | H+ + NADH + Ubiquinone-8 → NAD+ + Ubiquinol-8 | cytosol | 1.6.5.3 | IOK_RS15570 or WP_005157707.1 or WP_005157996.1 or WP_005162307.1 | -
NADH dehydrogenase (ubiquinone-8 & 3.5 protons), periplasmatic | 4.5 H+ [cytosol] + NADH [cytosol] + Ubiquinone-8 [cytosol] → 3.5 H+ [periplasm] + NAD+ [cytosol] + Ubiquinol-8 [cytosol] | several | - | - | -
Respiratory nitrate reductase, periplasmic (Ubiquinol), periplasmatic | Nitrate [periplasm] + Ubiquinol-8 [cytosol] → H2O [periplasm] + Nitrite [periplasm] + Ubiquinone-8 [cytosol] | several | - | - | -
Ammonia-forming cytochrome c nitrite reductase, periplasmic (Menaquinol), periplasmatic | 2 H+ [periplasm] + 3 Menaquinol 8 [cytosol] + Nitrite [periplasm] → 2 H2O [periplasm] + 3 Menaquinone 8 [cytosol] + Ammonium [periplasm] | several | - | - | -
Hydrogenase (menaquinone8: 2 protons), periplasmatic | Hydrogen [cytosol] + 2 H+ [cytosol] + Menaquinone 8 [cytosol] → 2 H+ [periplasm] + Menaquinol 8 [cytosol] | several | - | - | -
Cytochrome oxidase, proton pump (Menaquinol), periplasmatic | 4 H+ [cytosol] + Menaquinol 8 [cytosol] + 0.5 O2 [cytosol] → H2O [cytosol] + 4 H+ [periplasm] + Menaquinone 8 [cytosol] | several | - | - | -
NADH dehydrogenase (menaquinone-8 & 0 protons) | H+ + Menaquinone 8 + NADH → Menaquinol 8 + NAD+ | cytosol | 1.6.5.3 | WP_005157707.1 or IOK_RS15570 or WP_005157996.1 or WP_005162307.1 | -
cytochrome oxidase bd (menaquinol-8: 2 protons), periplasmatic | 2 H+ [cytosol] + Menaquinol 8 [cytosol] + 0.5 O2 [cytosol] → H2O [cytosol] + 2 H+ [periplasm] + Menaquinone 8 [cytosol] | several | - | - | -
Dimethyl sulfoxide reductase (Menaquinol 8) | Dimethyl sulfoxide + Menaquinol 8 → Dimethyl sulfide + H2O + Menaquinone 8 | cytosol | 1.8.5.3 | IOK_RS03055 and IOK_RS03050 and IOK_RS03045 | -
Dimethyl sulfoxide reductase (Menaquinol), periplasmatic | Dimethyl sulfoxide [periplasm] + Menaquinol 8 [cytosol] → Dimethyl sulfide [periplasm] + H2O [periplasm] + Menaquinone 8 [cytosol] | several | - | - | -
Respiratory nitrate reductase, periplasmic (Menaquinol), periplasmatic | Menaquinol 8 [cytosol] + Nitrate [periplasm] → H2O [periplasm] + Menaquinone 8 [cytosol] + Nitrite [periplasm] | several | - | - | -
Ammonia-forming cytochrome c nitrite reductase, periplasmic (Ubiquinol), periplasmatic | 2 H+ [periplasm] + Nitrite [periplasm] + 3 Ubiquinol-8 [cytosol] → 2 H2O [periplasm] + Ammonium [periplasm] + 3 Ubiquinone-8 [cytosol] | several | - | - | -
Trimethylamine N-oxide reductase (menaquinol 8) | H+ + Menaquinol 8 + Trimethylamine N-oxide → H2O + Menaquinone 8 + trimethylamine | cytosol | 1.6.6.9 | IOK_RS03050 and IOK_RS03045 and IOK_RS03055 | -
Trimethylamine N-oxide reductase menaquinol 8 (extracellular) irreversible, periplasmatic | H+ [periplasm] + Menaquinol 8 [cytosol] + Trimethylamine N-oxide [periplasm] → H2O [periplasm] + Menaquinone 8 [cytosol] + trimethylamine [periplasm] | several | - | - | -
Trimethylamine N-oxide reductase demethylmenaquinol 8 (extracellular), periplasmatic | 2-Demethylmenaquinol 8 [cytosol] + H+ [periplasm] + Trimethylamine N-oxide [periplasm] ⇌ 2-Demethylmenaquinone 8 [cytosol] + H2O [periplasm] + trimethylamine [periplasm] | several | - | - | -
Hydrogenase (Demethylmenaquinone-8: 2 protons) | 2-Demethylmenaquinone 8 + Hydrogen → 2-Demethylmenaquinol 8 | cytosol | 1.12.99.6 | IOK_RS16900 and IOK_RS16885 | -
Dimethyl sulfoxide reductase (Demethylmenaquinol 8) | 2-Demethylmenaquinol 8 + Dimethyl sulfoxide → 2-Demethylmenaquinone 8 + Dimethyl sulfide + H2O | cytosol | 1.8.5.3 | IOK_RS03045 and IOK_RS03050 and IOK_RS03055 | -
NADH dehydrogenase (demethylmenaquinone-8 & 0 protons) | 2-Demethylmenaquinone 8 + H+ + NADH → 2-Demethylmenaquinol 8 + NAD+ | cytosol | 1.6.5.3 | IOK_RS15570 or WP_005157707.1 or WP_005157996.1 or WP_005162307.1 | -
Dimethyl sulfoxide reductase (2-demethylmenaquinone), periplasmatic | 2-Demethylmenaquinol 8 [cytosol] + Dimethyl sulfoxide [periplasm] → 2-Demethylmenaquinone 8 [cytosol] + Dimethyl sulfide [periplasm] + H2O [periplasm] | several | - | - | -
Trimethylamine N-oxide reductase (demethylmenaquinol 8) | 2-Demethylmenaquinol 8 + H+ + Trimethylamine N-oxide → 2-Demethylmenaquinone 8 + H2O + trimethylamine | cytosol | 1.6.6.9 | IOK_RS03055 and IOK_RS03050 and IOK_RS03045 | -
Cytochrome c nitrite reductase | 6 Ferricytochrome c + 2 H2O + Ammonium ⇌ 6 Ferrocytochrome C + 8 H+ + Nitrite | cytosol | 1.7.2.2 | IOK_RS11845 or IOK_RS20250 | -
nitrite Reductase (NADH) | 5 H+ + 3 NADH + Nitrite → 2 H2O + 3 NAD+ + Ammonium | cytosol | 1.7.1.15 | 1071969.3.1426_51.peg or 1071969.3.1427_49.peg | -
Nitrite reductase (NADP) | 5 H+ + 3 NADPH + Nitrite → 2 H2O + 3 NADP+ + Ammonium | cytosol | 1.7.1.4 | 1071969.3.1426_51.peg or 1071969.3.1427_49.peg | -
sn-glycerol 3-phosphate:quinone oxidoreductase | Glycerol 3-phosphate + Chinone ⇌ Dihydroxyacetone phosphate + Hydroquinone | cytosol | - | WP_005157493.1 | -

Genes: IOK_RS03055, IOK_RS03050, IOK_RS03045, IOK_RS14290, IOK_RS15070, IOK_RS02735, WP_005165346.1, IOK_RS16900, IOK_RS16885, WP_005157707.1, IOK_RS15570, WP_005157996.1, WP_005162307.1, 1071969.3.1426_51.peg, 1071969.3.1427_49.peg, IOK_RS11845, IOK_RS20250, WP_005157493.1